KBase model GCF_000313635.1: Glycolysis / Gluconeogenesis
Organism: Mesomycoplasma hyorhinis SK76
12 reactions and 13 genes.
The model file names no subsystems; reactions are grouped by the subsystem or pathway that their identifiers have in BiGG, VMH, KEGG or MetaCyc, so a group may be only a fragment of its pathway.

1. D-Glyceraldehyde-3-phosphate:NAD+ oxidoreductase(phosphorylating) (rxn00781_c0), EC 1.2.1.12, 1.2.1.59
   NAD + Phosphate + Glyceraldehyde3-phosphate <=> NADH + H+ + 1,3-Bisphospho-D-glycerate  (cytosol)
   Genes: MOS_RS03590

2. ATP:3-phospho-D-glycerate 1-phosphotransferase (rxn01100_c0), EC 2.7.2.3
   ATP + 3-Phosphoglycerate <=> ADP + 1,3-Bisphospho-D-glycerate  (cytosol)
   Genes: MOS_RS02445

3. (S)-Lactate:NAD+ oxidoreductase (rxn00499_c0), EC 1.1.1.27
   NAD + L-Lactate <=> NADH + Pyruvate + H+  (cytosol)
   Genes: MOS_RS00130 and MOS_RS02420

4. ATP:pyruvate 2-O-phosphotransferase (rxn00148_c0), EC 2.7.1.40
   ATP + Pyruvate <=> ADP + Phosphoenolpyruvate + H+  (cytosol)
   Genes: MOS_RS02880

5. 2-phospho-D-glycerate hydro-lyase (phosphoenolpyruvate-forming) (rxn00459_c0), EC 4.2.1.11
   2-Phospho-D-glycerate <=> H2O + Phosphoenolpyruvate  (cytosol)
   Genes: MOS_RS02650

6. pyruvate:thiamin diphosphate acetaldehydetransferase (decarboxylating) (rxn00011_c0), EC 1.2.4.1, 2.2.1.6, 4.1.1.1
   Pyruvate + TPP + H+ => CO2 + 2-Hydroxyethyl-ThPP  (cytosol)
   Genes: MOS_RS02940 and MOS_RS02935

7. 2-(alpha-Hydroxyethyl)thiamine diphosphate:lipoamide (rxn02342_c0), EC 1.2.4.1
   Lipoamide + 2-Hydroxyethyl-ThPP <=> TPP + S-Acetyldihydrolipoamide  (cytosol)
   Genes: MOS_RS02940 and MOS_RS02935

8. acetyl-CoA:enzyme N6-(dihydrolipoyl)lysine S-acetyltransferase (rxn01871_c0), EC 2.3.1.12
   Acetyl-CoA + Dihydrolipoamide <=> CoA + S-Acetyldihydrolipoamide  (cytosol)
   Genes: MOS_RS02930

9. D-glyceraldehyde-3-phosphate aldose-ketose-isomerase (rxn00747_c0), EC 5.3.1.1
   Glyceraldehyde3-phosphate <=> Glycerone-phosphate  (cytosol)
   Genes: MOS_RS00875

10. 2-Phospho-D-glycerate 2,3-phosphomutase (rxn01106_c0), EC 5.4.2.1, 5.4.2.11, 5.4.2.12
   2-Phospho-D-glycerate <=> 3-Phosphoglycerate  (cytosol)
   Genes: MOS_RS03460

11. alpha-D-Glucose 6-phosphate ketol-isomerase (rxn01977_c0), EC 5.1.3.15, 5.3.1.9
   D-glucose-6-phosphate <=> beta-D-Glucose 6-phosphate  (cytosol)
   Genes: MOS_RS03420 and MOS_RS03415

12. beta-D-Glucose 6-phosphate ketol-isomerase (rxn02380_c0), EC 5.3.1.9
   beta-D-Glucose 6-phosphate <=> D-fructose-6-phosphate  (cytosol)
   Genes: MOS_RS03420 and MOS_RS03415

Genes: MOS_RS02940, MOS_RS02935, MOS_RS02880, MOS_RS03590, MOS_RS03420, MOS_RS03415, MOS_RS00130, MOS_RS02420, MOS_RS00875, MOS_RS02930, MOS_RS02445, MOS_RS03460, MOS_RS02650